AGORA2 Cutibacterium acnes HL002PA3: Squalene and cholesterol synthesis
Organism: Cutibacterium acnes HL002PA3
4 reactions and 6 genes.

- (R)-5-Diphosphomevalonate + ATP -> ADP + CO2 + Isopentenyl diphosphate + phosphate in the cytosol. Diphosphomevalonate Decarboxylase, Cytosol, encoded by WP_002529757.1.
- Isopentenyl diphosphate <-> Dimethylallyl diphosphate in the cytosol. Isopentenyl-Diphosphate D-Isomerase (EC 5.3.3.2), encoded by WP_002516279.1 or HMPREF9615_RS10320.
- Farnesyl diphosphate <-> alpha-Farnesene + Diphosphate in the cytosol. (2E,6E)-farnesyl-diphosphate diphosphate-lyase(alpha-farnesene-forming), encoded by WP_002516763.1 or HMPREF9615_RS03455.
- ATP + (R)-mevalonate -> (R)-5-phosphonatomevalonate(3-) + ADP + H+ in the cytosol. Mevalonate Kinase (ATP) Cytosol, encoded by HMPREF9615_RS11670.

Genes: WP_002529757.1, WP_002516763.1, HMPREF9615_RS03455, WP_002516279.1, HMPREF9615_RS10320, HMPREF9615_RS11670